Organism: Rattus norvegicus
Category: Metabolic

Steps:
1. NADH + Dihydroxyacetone phosphate + Hydrogen Ion => NAD + Glycerol 3-phosphate; catalyst: Glycerol-3-phosphate dehydrogenase [NAD(+)], cytoplasmic (Gpd1l)
2. Anteisoheneicosanoyl-CoA + Glycerol 3-phosphate => Coenzyme A + LPA(a-21:0/0:0); catalyst: Glycerol-3-phosphate acyltransferase 2, mitochondrial (Gpat2)
3. Transport: LPA(a-21:0/0:0) [Mitochondrial Outer Membrane] => LPA(a-21:0/0:0) [Endoplasmic Reticulum Membrane]
4. Pentadecanoyl-CoA + LPA(a-21:0/0:0) => Coenzyme A + PA(a-21:0/15:0); catalyst: 1-acylglycerol-3-phosphate O-acyltransferase 1
5. Water + PA(a-21:0/15:0) => DG(a-21:0/15:0/0:0) + Phosphate; catalyst: Lipin 2
6. DG(a-21:0/15:0/0:0) + Isoheptadecanoyl-CoA => Coenzyme A + TG(a-21:0/15:0/i-17:0); catalyst: Diacylglycerol O-acyltransferase (Dgat1)

Linked pathways:
Glycolysis via Dihydroxyacetone phosphate

Proteins:
Glycerol-3-phosphate dehydrogenase [NAD(+)] (Gpd1l, D3ZAP9); Glycerol-3-phosphate acyltransferase 2, mitochondrial (Gpat2, D3ZI76); 1-acylglycerol-3-phosphate O-acyltransferase 1; Lipin 2; Diacylglycerol O-acyltransferase 1 (Dgat1, Q9ERM3)

Metabolites:
Anteisoheneicosanoyl-CoA; Coenzyme A; DG(a-21:0/15:0/0:0); Dihydroxyacetone phosphate; Glycerol 3-phosphate; Hydrogen Ion; Isoheptadecanoyl-CoA; LPA(a-21:0/0:0); NAD; NADH; PA(a-21:0/15:0); Pentadecanoyl-CoA; Phosphate; TG(a-21:0/15:0/i-17:0); Water

Description:
A triglyceride (TG, triacylglycerol, TAG, or triacylglyceride) is an ester derived from glycerol and three fatty acids. Triglycerides are the main constituents of body fat in humans and other animals, as well as vegetable fat. They are also present in the blood to enable the bidirectional transference of adipose fat and blood glucose from the liver, and are a major component of human skin oils (Wikipedia). De novo biosynthesis of triglycerides is also known as the phosphatidic acid pathway, and it is mainly associated with the liver and adipose tissue. All membrane-localized enzymes are coloured dark green in the image. First, dihydroxyacetone phosphate (or glycerone phosphate) from glycolysis is used by the cytosolic enzyme glycerol-3-phosphate dehydrogenase [NAD(+)] to synthesize sn-glycerol 3-phosphate. Second, the mitochondrial outer membrane enzyme glycerol-3-phosphate acyltransferase esterifies an acyl-group to the sn-1 position of sn-glycerol 3-phosphate to form 1-acyl-sn-glycerol 3-phosphate (lysophosphatidic acid or LPA). The next three steps are localized to the endoplasmic reticulum membrane. The enzyme 1-acyl-sn-glycerol-3-phosphate acyltransferase converts LPA into phosphatidic acid (1,2-diacyl-sn-glycerol 3-phosphate) by esterifying an acyl-group to the sn-2 position of the glycerol backbone. Next, magnesium-dependent phosphatidate phosphatase catalyzes the conversion of phosphatidic acid into diacylglycerol. Last, the enzyme diacylglycerol O-acyltransferase synthesizes triacylglycerol from diacylglycerol and a fatty acyl-CoA.

Pathway: De Novo Triacylglycerol Biosynthesis TG(a-21:0/15:0/i-17:0) (SMP0106739, PW107780)